Cardiolipin Biosynthesis CL(22:5(4Z,7Z,10Z,13Z,16Z)/22:6(4Z,7Z,10Z,13Z,16Z,19Z)/22:6(4Z,7Z,10Z,13Z,16Z,19Z)/18:2(9Z,12Z)) (SMP0095504, PW096525)

Organism: Rattus norvegicus
Category: Metabolite Pathway / Metabolic

Description:
Cardiolipin (CL) is an important component of the inner mitochondrial membrane where it constitutes about 20% of the total lipid composition. It is essential for the optimal function of numerous enzymes that are involved in mitochondrial energy metabolism (Wikipedia). Cardiolipin biosynthesis occurs mainly in the mitochondria, but there also exists an alternative synthesis route for CDP-diacylglycerol that takes place in the endoplasmic reticulum. This second route may supplement this pathway. All membrane-localized enzymes are coloured dark green in the image. First, dihydroxyacetone phosphate (or glycerone phosphate) from glycolysis is used by the cytosolic enzyme glycerol-3-phosphate dehydrogenase [NAD(+)] to synthesize sn-glycerol 3-phosphate. Second, the mitochondrial outer membrane enzyme glycerol-3-phosphate acyltransferase esterifies an acyl-group to the sn-1 position of sn-glycerol 3-phosphate to form 1-acyl-sn-glycerol 3-phosphate (lysophosphatidic acid or LPA). Third, the enzyme 1-acyl-sn-glycerol-3-phosphate acyltransferase converts LPA into phosphatidic acid (PA or 1,2-diacyl-sn-glycerol 3-phosphate) by esterifying an acyl-group to the sn-2 position of the glycerol backbone. PA is then transferred to the inner mitochondrial membrane to continue cardiolipin synthesis. Fourth, magnesium-dependent phosphatidate cytidylyltransferase catalyzes the conversion of PA into CDP-diacylglycerol. Fifth, CDP-diacylglycerol--glycerol-3-phosphate 3-phosphatidyltransferase synthesizes phosphatidylglycerophosphate (PGP). Sixth, phosphatidylglycerophosphatase and protein-tyrosine phosphatase dephosphorylates PGP to form phosphatidylglycerol (PG). Last, cardiolipin synthase catalyzes the synthesis of cardiolipin by transferring a phosphatidyl group from a second CDP-diacylglycerol to PG. It requires a divalent metal cation cofactor.

Reactions and transport:
1. NADH + Dihydroxyacetone phosphate + Hydrogen Ion => NAD + Glycerol 3-phosphate; catalysed by Glycerol-3-phosphate dehydrogenase [NAD(+)], cytoplasmic (Gpd1l)
2. Osbondoyl-CoA + Glycerol 3-phosphate => Coenzyme A + LPA(22:5(4Z,7Z,10Z,13Z,16Z)/0:0); catalysed by Glycerol-3-phosphate acyltransferase 2, mitochondrial (Gpat2)
3. Docosahexaenoyl-CoA + LPA(22:5(4Z,7Z,10Z,13Z,16Z)/0:0) => Coenzyme A + PA(22:5(4Z,7Z,10Z,13Z,16Z)/22:6(4Z,7Z,10Z,13Z,16Z,19Z)); catalysed by 1-acylglycerol-3-phosphate O-acyltransferase 1
4. Transport: PA(22:5(4Z,7Z,10Z,13Z,16Z)/22:6(4Z,7Z,10Z,13Z,16Z,19Z)) [Mitochondrial Outer Membrane] => PA(22:5(4Z,7Z,10Z,13Z,16Z)/22:6(4Z,7Z,10Z,13Z,16Z,19Z)) [Mitochondrial Inner Membrane]
5. Cytidine triphosphate + PA(22:5(4Z,7Z,10Z,13Z,16Z)/22:6(4Z,7Z,10Z,13Z,16Z,19Z)) => Pyrophosphate + CDP-DG(22:5(4Z,7Z,10Z,13Z,16Z)/22:6(4Z,7Z,10Z,13Z,16Z,19Z)); catalysed by Phosphatidate cytidylyltransferase (Cds2); EC 2.7.7.41
6. CDP-DG(22:5(4Z,7Z,10Z,13Z,16Z)/22:6(4Z,7Z,10Z,13Z,16Z,19Z)) + Glycerol 3-phosphate => Cytidine monophosphate + PGP(22:5(4Z,7Z,10Z,13Z,16Z)/22:6(4Z,7Z,10Z,13Z,16Z,19Z)); catalysed by CDP-diacylglycerol--glycerol-3-phosphate 3-phosphatidyltransferase (Pgs1); EC 2.7.8.5
7. Water + PGP(22:5(4Z,7Z,10Z,13Z,16Z)/22:6(4Z,7Z,10Z,13Z,16Z,19Z)) => PG(22:5(4Z,7Z,10Z,13Z,16Z)/22:6(4Z,7Z,10Z,13Z,16Z,19Z)) + Phosphate; catalysed by Phosphatidylglycerophosphatase and protein-tyrosine phosphatase 1 (Ptpmt1)
8. PG(22:5(4Z,7Z,10Z,13Z,16Z)/22:6(4Z,7Z,10Z,13Z,16Z,19Z)) + CDP-DG(22:6(4Z,7Z,10Z,13Z,16Z,19Z)/18:2(9Z,12Z)) => Cytidine monophosphate + CL(22:5(4Z,7Z,10Z,13Z,16Z)/22:6(4Z,7Z,10Z,13Z,16Z,19Z)/22:6(4Z,7Z,10Z,13Z,16Z,19Z)/18:2(9Z,12Z)); catalysed by Cardiolipin synthase (CMP-forming) (Crls1)

Linked pathways:
Glycolysis via Dihydroxyacetone phosphate

Proteins:
Phosphatidate cytidylyltransferase (Cds2, G3V8W2); Phosphatidylglycerophosphatase and protein-tyrosine phosphatase 1 (Ptpmt1, G3V7B6); CDP-diacylglycerol--glycerol-3-phosphate 3-phosphatidyltransferase (Pgs1, D4A5W8); Cardiolipin synthase (CMP-forming) (Crls1, Q5U2V5); Glycerol-3-phosphate dehydrogenase [NAD(+)] (Gpd1l, D3ZAP9); Glycerol-3-phosphate acyltransferase 2, mitochondrial (Gpat2, D3ZI76); 1-acylglycerol-3-phosphate O-acyltransferase 1

Metabolites:
CDP-DG(22:5(4Z,7Z,10Z,13Z,16Z)/22:6(4Z,7Z,10Z,13Z,16Z,19Z)); CDP-DG(22:6(4Z,7Z,10Z,13Z,16Z,19Z)/18:2(9Z,12Z)); CL(22:5(4Z,7Z,10Z,13Z,16Z)/22:6(4Z,7Z,10Z,13Z,16Z,19Z)/22:6(4Z,7Z,10Z,13Z,16Z,19Z)/18:2(9Z,12Z)); Coenzyme A; Cytidine monophosphate; Cytidine triphosphate; Dihydroxyacetone phosphate; Docosahexaenoyl-CoA; Glycerol 3-phosphate; Hydrogen Ion; LPA(22:5(4Z,7Z,10Z,13Z,16Z)/0:0); NAD; NADH; Osbondoyl-CoA; PA(22:5(4Z,7Z,10Z,13Z,16Z)/22:6(4Z,7Z,10Z,13Z,16Z,19Z)); PG(22:5(4Z,7Z,10Z,13Z,16Z)/22:6(4Z,7Z,10Z,13Z,16Z,19Z)); PGP(22:5(4Z,7Z,10Z,13Z,16Z)/22:6(4Z,7Z,10Z,13Z,16Z,19Z)); Phosphate; Pyrophosphate; Water

References:
PMID 15057822, PMID 22673903, PMID 15489334, PMID 15632090